Heme synthesis in Enterococcus faecalis B939
Subsystem of AGORA2 Enterococcus faecalis B939, a genome-scale metabolic model of Enterococcus faecalis B939, version 2.01. It holds 7 reactions and 2 genes.

reaction | equation | compartment | EC | gene rule | PMID
Ferrochelatase, Cytosol | Fe2+ + Protoporphyrin → 2 proton + Protoheme | cytosol | - | SC3_RS15325 | -
glutamate-1-semialdehyde aminotransferase | L-Glutamate 1-semialdehyde ⇌ 5-Amino-4-oxopentanoate | cytosol | 5.4.3.8 | - | -
Porphobilinogen Synthase | 2 5-Amino-4-oxopentanoate → 2 Water + proton + Porphobilinogen | cytosol | 4.2.1.24 | - | -
Hydroxymethylbilane Synthase | Water + 4 Porphobilinogen → Hydroxymethylbilane + 4 Ammonium | cytosol | 2.5.1.61, 4.3.1.8 | - | -
Uroporphyrinogen-Iii Synthase | Hydroxymethylbilane → Water + Uroporphyrinogen III | cytosol | 4.2.1.75 | - | -
Uroporphyrinogen Decarboxylase (Uroporphyrinogen Iii) | 4 proton + Uroporphyrinogen III → 4 Carbon dioxide + Coproporphyrinogen III | cytosol | 4.1.1.37 | - | -
Coproporphyrinogen Oxidase (O2 Required) | Coproporphyrinogen III + 2 proton + O2 → 2 Carbon dioxide + 2 Water + Protoporphyrinogen IX | cytosol | 1.3.3.3 | SC3_RS12065 | -